Pathway: Degradation of aromatic compounds - Janthinobacterium agaricidamnosum
KEGG pathway jag01220
Organism: Janthinobacterium agaricidamnosum (Prokaryotes > Bacteria > Betaproteobacteria > Janthinobacterium)
The steps and any description are KEGG's general ones. This genome's genes are matched to them by orthology.
Class: Pathway map

[Catechol meta-cleavage, catechol => acetyl-CoA / 4-methylcatechol => propanoyl-CoA (module M00569, partly present)]
1) Catechol => 2-Hydroxymuconate semialdehyde. Reaction R00816. No gene is listed for this step.
2) 2-Hydroxymuconate semialdehyde => 2-Hydroxymuconate. 2-Hydroxymuconate semialdehyde + NAD+ + H2O <=> 2-Hydroxymuconate + NADH + H+ (R02762, EC 1.2.1.85). Catalysed by aminomuconate-semialdehyde/2-hydroxymuconate-6-semialdehyde dehydrogenase: GJA_237.
3) 2-Hydroxymuconate <=> gamma-Oxalocrotonate (R03966, EC 5.3.2.6). Catalysed by 4-oxalocrotonate tautomerase: dmpI (GJA_234), dmpI (GJA_2469).
4) gamma-Oxalocrotonate => 2-Hydroxy-2,4-pentadienoate. gamma-Oxalocrotonate <=> 2-Hydroxy-2,4-pentadienoate + CO2 (R02602, EC 4.1.1.77). Catalysed by 2-oxo-3-hexenedioate decarboxylase: dmpH (GJA_235).
5) 2-Hydroxy-2,4-pentadienoate => 4-Hydroxy-2-oxopentanoate. 2-Hydroxy-2,4-pentadienoate + H2O <=> 4-Hydroxy-2-oxopentanoate (R02601, EC 4.2.1.80). Catalysed by 2-oxopent-4-enoate/cis-2-oxohex-4-enoate hydratase: xylJ (GJA_236).
6) 4-Hydroxy-2-oxopentanoate => Pyruvate + Acetaldehyde. Acetaldehyde + Pyruvate <=> 4-Hydroxy-2-oxopentanoate (R00750, EC 4.1.3.39). Catalysed by 4-hydroxy 2-oxovalerate aldolase: dmpG (GJA_232).
7) Acetaldehyde => Acetyl-CoA. Acetaldehyde + CoA + NAD+ <=> Acetyl-CoA + NADH + H+ (R00228, EC 1.2.1.10). Catalysed by acetaldehyde dehydrogenase: GJA_233.
8) New starting compound: 4-Methylcatechol => 2-Hydroxy-5-methyl-cis,cis-muconic semialdehyde. Reaction R05295. No gene is listed for this step.
9) 2-Hydroxy-5-methyl-cis,cis-muconic semialdehyde => 2-Hydroxy-5-methyl-cis,cis-muconate. 2-Hydroxy-5-methyl-cis,cis-muconic semialdehyde + NAD+ + H2O <=> 2-Hydroxy-5-methyl-cis,cis-muconate + NADH + H+ (R05353, EC 1.2.1.85). Catalysed by aminomuconate-semialdehyde/2-hydroxymuconate-6-semialdehyde dehydrogenase: GJA_237.
10) 2-Hydroxy-5-methyl-cis,cis-muconate <=> 2-Oxo-5-methyl-cis-muconate (R05389, EC 5.3.2.6). Catalysed by 4-oxalocrotonate tautomerase: dmpI.
11) 2-Oxo-5-methyl-cis-muconate => 2-Hydroxy-cis-hex-2,4-dienoate. 2-Oxo-5-methyl-cis-muconate <=> 2-Hydroxy-cis-hex-2,4-dienoate + CO2 (R05374, EC 4.1.1.77). Catalysed by 2-oxo-3-hexenedioate decarboxylase: dmpH.
12) 2-Hydroxy-cis-hex-2,4-dienoate => 4-Hydroxy-2-oxohexanoic acid. 2-Hydroxy-cis-hex-2,4-dienoate + H2O <=> 4-Hydroxy-2-oxohexanoic acid (R05864, EC 4.2.1.132). Catalysed by 2-oxopent-4-enoate/cis-2-oxohex-4-enoate hydratase: xylJ.
13) 4-Hydroxy-2-oxohexanoic acid => Pyruvate + Propanal. Reaction R05298. No gene is listed for this step.
14) Propanal => Propanoyl-CoA. Reaction R09097. No gene is listed for this step.

[Further reactions]
2,3-Dihydroxy-p-cumate => 2-Hydroxy-3-carboxy-6-oxo-7-methylocta-2,4-dienoate. 2,3-Dihydroxy-p-cumate + Oxygen <=> 2-Hydroxy-3-carboxy-6-oxo-7-methylocta-2,4-dienoate (R05248, EC 1.13.11.-). Catalysed by 2,3-dihydroxy-p-cumate/2,3-dihydroxybenzoate 3,4-dioxygenase: GJA_239.
2-Hydroxy-3-carboxy-6-oxo-7-methylocta-2,4-dienoate => 2-Hydroxy-6-oxo-7-methylocta-2,4-dienoate. 2-Hydroxy-3-carboxy-6-oxo-7-methylocta-2,4-dienoate <=> 2-Hydroxy-6-oxo-7-methylocta-2,4-dienoate + CO2 (R05377, EC 4.1.1.-). Catalysed by HCOMODA/2-hydroxy-3-carboxy-muconic semialdehyde decarboxylase: GJA_238.
2-Oxo-2,3-dihydrofuran-5-acetate => 3-Oxoadipate. 2-Oxo-2,3-dihydrofuran-5-acetate + H2O <=> 3-Oxoadipate (R02991, EC 3.1.1.24). Catalysed by 3-oxoadipate enol-lactonase: GJA_1113.
3,4-Dihydroxybenzoate => 3-Carboxy-cis,cis-muconate. 3,4-Dihydroxybenzoate + Oxygen <=> 3-Carboxy-cis,cis-muconate (R01631, EC 1.13.11.3). Catalysed by protocatechuate 3,4-dioxygenase, alpha subunit: pcaG (GJA_1115); protocatechuate 3,4-dioxygenase, beta subunit: pcaH (GJA_1116).
3-Carboxy-cis,cis-muconate => 2-Carboxy-2,5-dihydro-5-oxofuran-2-acetate. 2-Carboxy-2,5-dihydro-5-oxofuran-2-acetate <=> 3-Carboxy-cis,cis-muconate (R03307, EC 5.5.1.2). Catalysed by 3-carboxy-cis,cis-muconate cycloisomerase: pcaB (GJA_1114).
2-Carboxy-2,5-dihydro-5-oxofuran-2-acetate => 2-Oxo-2,3-dihydrofuran-5-acetate. 2-Carboxy-2,5-dihydro-5-oxofuran-2-acetate <=> 2-Oxo-2,3-dihydrofuran-5-acetate + CO2 (R03470, EC 4.1.1.44). Catalysed by 4-carboxymuconolactone decarboxylase: GJA_1869.
Phenol => 4-Hydroxybenzoate. 4-Hydroxybenzoate <=> Phenol + CO2 (R01238, EC 4.1.1.61). Catalysed by flavin prenyltransferase: GJA_50.
1-Hydroxymethylnaphthalene => 1-Naphthaldehyde. 1-Hydroxymethylnaphthalene + NAD+ <=> 1-Naphthaldehyde + NADH + H+ (R06917, EC 1.1.1.1). Catalysed by S-(hydroxymethyl)glutathione dehydrogenase / alcohol dehydrogenase: GJA_4575.
(2-Naphthyl)methanol => 2-Naphthaldehyde. (2-Naphthyl)methanol + NAD+ <=> 2-Naphthaldehyde + NADH + H+ (R06927, EC 1.1.1.1). Catalysed by S-(hydroxymethyl)glutathione dehydrogenase / alcohol dehydrogenase: GJA_4575.
